AGORA2 Streptococcus salivarius JIM8777: Galactose metabolism
Organism: Streptococcus salivarius JIM8777
6 reactions and 7 genes.

1. 2-dehydro-3-deoxy-6-phosphogalactonate aldolase, EC 4.1.2.21
   2-Dehydro-3-deoxy-D-galactonate 6-phosphate <-> Glyceraldehyde 3-phosphate + Pyruvate  (cytosol)
   Genes: g.26457.CDS.1186

2. UTP-Glucose-1-Phosphate Uridylyltransferase, EC 2.7.7.9
   D-Glucose 1-phosphate + H+ + UTP <-> Diphosphate + UDPglucose  (cytosol)
   Genes: g.26457.CDS.1584

3. UDPglucose 4-Epimerase, EC 5.1.3.2
   UDPglucose <-> UDP-D-galactose(2-)  (cytosol)
   Genes: g.26457.CDS.762 or g.26457.CDS.1279

4. Galactose-1-Phosphate Uridylyltransferase, EC 2.7.7.10, 2.7.7.64
   D-galactopyranose 1-phosphate + H+ + UTP <-> Diphosphate + UDP-D-galactose(2-)  (cytosol)
   Genes: g.26457.CDS.1305

5. b-galactosidase, EC 3.2.1.23
   H2O + Lactose -> D-Galactose + D-glucose  (cytosol)
   Genes: g.26457.CDS.1806 or g.26457.CDS.1806

6. Galactokinase, EC 2.7.1.6
   ATP + D-Galactose -> ADP + D-galactopyranose 1-phosphate + H+  (cytosol)
   Genes: g.26457.CDS.1445